Transport, periplasmatic in Escherichia coli O08 (part 5 of 6)
Subsystem of AGORA2 Escherichia coli O08, a genome-scale metabolic model of Escherichia coli O08, version 2.01. It holds 1159 reactions.

- Mn2+ [extracellular space] <-> Mn2+ [periplasm]. Mn2+ diffusion extracellular to periplasm, no gene assigned.
- ATP [cytosol] + Water [cytosol] + Mn2+ [periplasm] -> ADP [cytosol] + proton [cytosol] + Mn2+ [cytosol] + hydrogenphosphate [cytosol]. manganese transport via ABC system, periplasmatic, no gene assigned.
- proton [periplasm] + Mn2+ [periplasm] -> proton [cytosol] + Mn2+ [cytosol]. manganese transport in via proton symport, periplasmatic, no gene assigned.
- D-Mannitol [extracellular space] <-> D-Mannitol [periplasm]. D-Mannitol diffusion extracellular to periplasm, no gene assigned.
- D-Mannitol [periplasm] + Phosphoenolpyruvate [cytosol] -> D-Mannitol 1-phosphate [cytosol] + Pyruvate [cytosol]. mannitol transport via PEP:Pyr PTS, periplasmatic, no gene assigned.
- 3-(n-Morpholino)Propanesulfonic Acid [extracellular space] <-> 3-(n-Morpholino)Propanesulfonic Acid [periplasm]. 3-(n-Morpholino)Propanesulfonic Acid diffusion extracellular to periplasm, no gene assigned.
- ATP [cytosol] + Water [cytosol] + 3-(n-Morpholino)Propanesulfonic Acid [periplasm] -> ADP [cytosol] + proton [cytosol] + 3-(n-Morpholino)Propanesulfonic Acid [cytosol] + hydrogenphosphate [cytosol]. MOPS transport via ABC system, periplasmatic, no gene assigned.
- Menaquinone 7 [cytosol] -> Menaquinone 7 [periplasm]. Menaquinone 7 secretion, periplasmatic, no gene assigned.
- Menaquinone 7 [extracellular space] <-> Menaquinone 7 [periplasm]. Menaquinone 7 diffusion extracellular to periplasm, no gene assigned.
- Morphine 3-Glucuronide [extracellular space] <-> Morphine 3-Glucuronide [periplasm]. Morphine 3-Glucuronide diffusion extracellular to periplasm, no gene assigned.
- proton [periplasm] + Morphine 3-Glucuronide [periplasm] -> proton [cytosol] + Morphine 3-Glucuronide [cytosol]. Glucuronate transport in via proton symport Morphine 3-Glucuronide, periplasmatic, no gene assigned.
- Morphine 6-Glucuronide [extracellular space] <-> Morphine 6-Glucuronide [periplasm]. Morphine 6-Glucuronide diffusion extracellular to periplasm, no gene assigned.
- proton [periplasm] + Morphine 6-Glucuronide [periplasm] -> proton [cytosol] + Morphine 6-Glucuronide [cytosol]. Glucuronate transport in via proton symport Morphine 6-Glucuronide, periplasmatic, no gene assigned.
- Morphine [cytosol] -> Morphine [periplasm]. beta-glucuronidase reaction product export Morphine, periplasmatic, no gene assigned.
- Morphine [extracellular space] <-> Morphine [periplasm]. Morphine diffusion extracellular to periplasm, no gene assigned.
- methanesulfonate [extracellular space] <-> methanesulfonate [periplasm]. methanesulfonate diffusion extracellular to periplasm, no gene assigned.
- ATP [cytosol] + Water [cytosol] + methanesulfonate [periplasm] -> ADP [cytosol] + proton [cytosol] + methanesulfonate [cytosol] + hydrogenphosphate [cytosol]. methanesulfonate transport via ABC system (periplasm), periplasmatic, no gene assigned.
- 5-Methyltetrahydrofolate [cytosol] -> 5-Methyltetrahydrofolate [periplasm]. Transport of Thf, Extracellular , periplasmatic, no gene assigned.
- Metronidazole Beta-D-Glucuronide [extracellular space] <-> Metronidazole Beta-D-Glucuronide [periplasm]. Metronidazole Beta-D-Glucuronide diffusion extracellular to periplasm, no gene assigned.
- proton [periplasm] + Metronidazole Beta-D-Glucuronide [periplasm] -> proton [cytosol] + Metronidazole Beta-D-Glucuronide [cytosol]. Glucuronate transport in via proton symport Metronidazole Beta-D-Glucuronide, periplasmatic, no gene assigned.
- Metronidazole [cytosol] -> Metronidazole [periplasm]. beta-glucuronidase reaction product export Metronidazole, periplasmatic, no gene assigned.
- Metronidazole [extracellular space] <-> Metronidazole [periplasm]. Metronidazole diffusion extracellular to periplasm, no gene assigned.
- Sodium [extracellular space] <-> Sodium [periplasm]. Sodium diffusion extracellular to periplasm, no gene assigned.
- proton [cytosol] + Nicotinate [cytosol] <-> proton [periplasm] + Nicotinate [periplasm]. Nicotinic acid transport by proton symport reversible, periplasmatic, no gene assigned.
- Nicotinate [extracellular space] <-> Nicotinate [periplasm]. Nicotinate diffusion extracellular to periplasm, no gene assigned.
- proton [periplasm] + Sodium [cytosol] <-> proton [cytosol] + Sodium [periplasm]. Sodium Proton Antiporter (H:Na Is 1:1), periplasmatic, no gene assigned.
- proton [cytosol] + Nicotinamide [cytosol] <-> proton [periplasm] + Nicotinamide [periplasm]. Nicotinamide transport by proton symport reversible, periplasmatic, no gene assigned.
- Nicotinamide [extracellular space] <-> Nicotinamide [periplasm]. Nicotinamide diffusion extracellular to periplasm, no gene assigned.
- Nitrosochloramphenicol [extracellular space] <-> Nitrosochloramphenicol [periplasm]. Nitrosochloramphenicol diffusion extracellular to periplasm, no gene assigned.
- Ammonium [periplasm] <-> Ammonium [cytosol]. Transport of Ammonium ion, periplasmatic, no gene assigned.
- Ammonium [extracellular space] <-> Ammonium [periplasm]. Ammonium diffusion extracellular to periplasm, no gene assigned.
- NMN [extracellular space] <-> NMN [periplasm]. NMN diffusion extracellular to periplasm, no gene assigned.
- NMN [periplasm] -> NMN [cytosol]. NMN permease, periplasmatic, no gene assigned.
- Nitrite [extracellular space] <-> Nitrite [periplasm]. Nitrite diffusion extracellular to periplasm, no gene assigned.
- proton [periplasm] + Nitrite [periplasm] -> proton [cytosol] + Nitrite [cytosol]. nitrite transport in via proton symport, irreversible, periplasmatic, no gene assigned.
- Nitrite [cytosol] + Nitrate [periplasm] -> Nitrite [periplasm] + Nitrate [cytosol]. nitrate transport in via nitrite antiport, periplasmatic, no gene assigned.
- Nitrate [extracellular space] <-> Nitrate [periplasm]. Nitrate diffusion extracellular to periplasm, no gene assigned.
- ATP [cytosol] + Water [cytosol] + Nitrate [periplasm] -> ADP [cytosol] + proton [cytosol] + Nitrate [cytosol] + hydrogenphosphate [cytosol]. nitrate transport via ABC system, periplasmatic (EC 3.6.3.26), no gene assigned.
- proton [periplasm] + Nitrate [periplasm] -> proton [cytosol] + Nitrate [cytosol]. nitrate transport in via proton symport, periplasmatic, no gene assigned.
- Nisoldipine (M5) Glucuronide [extracellular space] <-> Nisoldipine (M5) Glucuronide [periplasm]. Nisoldipine (M5) Glucuronide diffusion extracellular to periplasm, no gene assigned.
- proton [periplasm] + Nisoldipine (M5) Glucuronide [periplasm] -> proton [cytosol] + Nisoldipine (M5) Glucuronide [cytosol]. Glucuronate transport in via proton symport Nisoldipine (M5) Glucuronide, periplasmatic, no gene assigned.
- Nisoldipine (M5) [cytosol] -> Nisoldipine (M5) [periplasm]. beta-glucuronidase reaction product export Nisoldipine (M5), periplasmatic, no gene assigned.
- Nisoldipine (M5) [extracellular space] <-> Nisoldipine (M5) [periplasm]. Nisoldipine (M5) diffusion extracellular to periplasm, no gene assigned.
- Norverapamil Glucuronide [extracellular space] <-> Norverapamil Glucuronide [periplasm]. Norverapamil Glucuronide diffusion extracellular to periplasm, no gene assigned.
- proton [periplasm] + Norverapamil Glucuronide [periplasm] -> proton [cytosol] + Norverapamil Glucuronide [cytosol]. Glucuronate transport in via proton symport Norverapamil Glucuronide, periplasmatic, no gene assigned.
- Norverapamil [extracellular space] <-> Norverapamil [periplasm]. Norverapamil diffusion extracellular to periplasm, no gene assigned.
- Nitrazepam, Benzalin, Neozepam [extracellular space] <-> Nitrazepam, Benzalin, Neozepam [periplasm]. Nitrazepam, Benzalin, Neozepam diffusion extracellular to periplasm, no gene assigned.
- N-Hydroxylated Phenacetin Glucuronide [extracellular space] <-> N-Hydroxylated Phenacetin Glucuronide [periplasm]. N-Hydroxylated Phenacetin Glucuronide diffusion extracellular to periplasm, no gene assigned.
- N-Hydroxylated Phenacetin Glucuronide [periplasm] + proton [periplasm] -> N-Hydroxylated Phenacetin Glucuronide [cytosol] + proton [cytosol]. Glucuronate transport in via proton symport N-Hydroxylated Phenacetin Glucuronide, periplasmatic, no gene assigned.
- N-Hydroxylated Phenacetin [cytosol] -> N-Hydroxylated Phenacetin [periplasm]. beta-glucuronidase reaction product export N-Hydroxylated Phenacetin, periplasmatic, no gene assigned.
- N-Hydroxylated Phenacetin [extracellular space] <-> N-Hydroxylated Phenacetin [periplasm]. N-Hydroxylated Phenacetin diffusion extracellular to periplasm, no gene assigned.
- O2 [periplasm] -> O2 [cytosol]. O2 transport in via diffusion, periplasmatic, no gene assigned.
- O2 [extracellular space] <-> O2 [periplasm]. O2 diffusion extracellular to periplasm, no gene assigned.
- octadecanoate (n-C18:0) [extracellular space] <-> octadecanoate (n-C18:0) [periplasm]. octadecanoate (n-C18:0) diffusion extracellular to periplasm, no gene assigned.
- proton [periplasm] + octadecanoate (n-C18:0) [periplasm] -> proton [cytosol] + octadecanoate (n-C18:0) [cytosol]. Octadecanoate transport via proton symport, periplasmatic, no gene assigned.
- O-Desmethylepigalantamine Glucuronide [extracellular space] <-> O-Desmethylepigalantamine Glucuronide [periplasm]. O-Desmethylepigalantamine Glucuronide diffusion extracellular to periplasm, no gene assigned.
- proton [periplasm] + O-Desmethylepigalantamine Glucuronide [periplasm] -> proton [cytosol] + O-Desmethylepigalantamine Glucuronide [cytosol]. Glucuronate transport in via proton symport O-Desmethylepigalantamine Glucuronide, periplasmatic, no gene assigned.
- O-Desmethylepigalantamine [cytosol] -> O-Desmethylepigalantamine [periplasm]. beta-glucuronidase reaction product export O-Desmethylepigalantamine, periplasmatic, no gene assigned.
- O-Desmethylepigalantamine [extracellular space] <-> O-Desmethylepigalantamine [periplasm]. O-Desmethylepigalantamine diffusion extracellular to periplasm, no gene assigned.
- O-Desmethylgalantamine Glucuronide [extracellular space] <-> O-Desmethylgalantamine Glucuronide [periplasm]. O-Desmethylgalantamine Glucuronide diffusion extracellular to periplasm, no gene assigned.
- proton [periplasm] + O-Desmethylgalantamine Glucuronide [periplasm] -> proton [cytosol] + O-Desmethylgalantamine Glucuronide [cytosol]. Glucuronate transport in via proton symport O-Desmethylgalantamine Glucuronide, periplasmatic, no gene assigned.
- O-Desmethylgalantamine [cytosol] -> O-Desmethylgalantamine [periplasm]. beta-glucuronidase reaction product export O-Desmethylgalantamine, periplasmatic, no gene assigned.
- O-Desmethylgalantamine [extracellular space] <-> O-Desmethylgalantamine [periplasm]. O-Desmethylgalantamine diffusion extracellular to periplasm, no gene assigned.
- Etravarine Monohydroxylated Glucuronide (M7) [extracellular space] <-> Etravarine Monohydroxylated Glucuronide (M7) [periplasm]. Etravarine Monohydroxylated Glucuronide (M7) diffusion extracellular to periplasm, no gene assigned.
- proton [periplasm] + Etravarine Monohydroxylated Glucuronide (M7) [periplasm] -> proton [cytosol] + Etravarine Monohydroxylated Glucuronide (M7) [cytosol]. Glucuronate transport in via proton symport Etravarine Monohydroxylated Glucuronide (M7), periplasmatic, no gene assigned.
- Etravarine Monohydroxylated (M1, M2, M3) [cytosol] -> Etravarine Monohydroxylated (M1, M2, M3) [periplasm]. beta-glucuronidase reaction product export Etravarine Monohydroxylated (M1  M2  M3), periplasmatic, no gene assigned.
- Etravarine Monohydroxylated (M1, M2, M3) [extracellular space] <-> Etravarine Monohydroxylated (M1, M2, M3) [periplasm]. Etravarine Monohydroxylated (M1, M2, M3) diffusion extracellular to periplasm, no gene assigned.
- Phenobarbital O-Glucuronide [extracellular space] <-> Phenobarbital O-Glucuronide [periplasm]. Phenobarbital O-Glucuronide diffusion extracellular to periplasm, no gene assigned.
- proton [periplasm] + Phenobarbital O-Glucuronide [periplasm] -> proton [cytosol] + Phenobarbital O-Glucuronide [cytosol]. Glucuronate transport in via proton symport Phenobarbital O-Glucuronide, periplasmatic, no gene assigned.
- P-Hydroxyphenobarbital [cytosol] -> P-Hydroxyphenobarbital [periplasm]. beta-glucuronidase reaction product export P-Hydroxyphenobarbital, periplasmatic, no gene assigned.
- P-Hydroxyphenobarbital [extracellular space] <-> P-Hydroxyphenobarbital [periplasm]. P-Hydroxyphenobarbital diffusion extracellular to periplasm, no gene assigned.
- oxalate(2-) [cytosol] -> oxalate(2-) [periplasm]. Oxalate secretion by diffusion, periplasmatic, no gene assigned.
- oxalate(2-) [extracellular space] <-> oxalate(2-) [periplasm]. oxalate(2-) diffusion extracellular to periplasm, no gene assigned.
- phenylacetate [extracellular space] <-> phenylacetate [periplasm]. phenylacetate diffusion extracellular to periplasm, no gene assigned.
- proton [periplasm] + phenylacetate [periplasm] <-> proton [cytosol] + phenylacetate [cytosol]. phenylacetate transport in via proton symporter, periplasmatic, no gene assigned.
- Lead [extracellular space] <-> Lead [periplasm]. Lead diffusion extracellular to periplasm, no gene assigned.
- ATP [cytosol] + Water [cytosol] + Lead [cytosol] -> ADP [cytosol] + proton [cytosol] + Lead [periplasm] + hydrogenphosphate [cytosol]. Lead (Pb+2) ABC transporter, periplasmatic, no gene assigned.
- p-Cresol [extracellular space] <-> p-Cresol [periplasm]. p-Cresol diffusion extracellular to periplasm, no gene assigned.
- proton [periplasm] + p-Cresol [periplasm] <-> proton [cytosol] + p-Cresol [cytosol]. p-cresol transport via proton symport, periplasmatic, no gene assigned.
- Protoheme [extracellular space] <-> Protoheme [periplasm]. Protoheme diffusion extracellular to periplasm, no gene assigned.
- ATP [cytosol] + Water [cytosol] + Protoheme [periplasm] -> ADP [cytosol] + proton [cytosol] + Protoheme [cytosol] + hydrogenphosphate [cytosol]. Heme transport via ABC system, periplasmatic, no gene assigned.
- L-phenylalanine [extracellular space] <-> L-phenylalanine [periplasm]. L-phenylalanine diffusion extracellular to periplasm, no gene assigned.
- proton [periplasm] + L-phenylalanine [periplasm] -> proton [cytosol] + L-phenylalanine [cytosol]. L-phenylalanine transport via proton symport, periplasmatic, no gene assigned.
- L-phenylalanine [periplasm] <-> L-phenylalanine [cytosol]. Transport of L-Phenylalanine  via Diffusion, periplasmatic, no gene assigned.
- 3-(3-Hydroxyphenyl)Propionate Glucuronide [extracellular space] <-> 3-(3-Hydroxyphenyl)Propionate Glucuronide [periplasm]. 3-(3-Hydroxyphenyl)Propionate Glucuronide diffusion extracellular to periplasm, no gene assigned.
- proton [periplasm] + 3-(3-Hydroxyphenyl)Propionate Glucuronide [periplasm] -> proton [cytosol] + 3-(3-Hydroxyphenyl)Propionate Glucuronide [cytosol]. Glucuronate transport in via proton symport 3-(3-Hydroxyphenyl)Propionate Glucuronide, periplasmatic, no gene assigned.
- p-hydroxyphenylpropionic acid [cytosol] -> p-hydroxyphenylpropionic acid [periplasm]. beta-glucuronidase reaction product export 3-(3-hydroxyphenyl)propionate, periplasmatic, no gene assigned.
- p-hydroxyphenylpropionic acid [extracellular space] <-> p-hydroxyphenylpropionic acid [periplasm]. p-hydroxyphenylpropionic acid diffusion extracellular to periplasm, no gene assigned.
- Phenacetin Glucuronide [extracellular space] <-> Phenacetin Glucuronide [periplasm]. Phenacetin Glucuronide diffusion extracellular to periplasm, no gene assigned.
- proton [periplasm] + Phenacetin Glucuronide [periplasm] -> proton [cytosol] + Phenacetin Glucuronide [cytosol]. Glucuronate transport in via proton symport Phenacetin Glucuronide, periplasmatic, no gene assigned.
- Pimelate [extracellular space] <-> Pimelate [periplasm]. Pimelate diffusion extracellular to periplasm, no gene assigned.
- Pimelate [periplasm] <-> Pimelate [cytosol]. pimelate transport via diffusion, reversible, periplasmatic, no gene assigned.
- ATP [cytosol] + Water [cytosol] + hydrogenphosphate [periplasm] -> ADP [cytosol] + proton [cytosol] + 2 hydrogenphosphate [cytosol]. phosphate transport via ABC system, periplasmatic, no gene assigned.
- proton [periplasm] + hydrogenphosphate [periplasm] -> proton [cytosol] + hydrogenphosphate [cytosol]. PIt6b irreversible, periplasmatic, no gene assigned.
- 3 Sodium [periplasm] + hydrogenphosphate [periplasm] -> 3 Sodium [cytosol] + hydrogenphosphate [cytosol]. PIt7ir, periplasmatic, no gene assigned.
- hydrogenphosphate [extracellular space] <-> hydrogenphosphate [periplasm]. hydrogenphosphate diffusion extracellular to periplasm, no gene assigned.
- (R)-Pantothenate [extracellular space] <-> (R)-Pantothenate [periplasm]. (R)-Pantothenate diffusion extracellular to periplasm, no gene assigned.
- Sodium [periplasm] + (R)-Pantothenate [periplasm] -> Sodium [cytosol] + (R)-Pantothenate [cytosol]. Pantothenate sodium symporter, periplasmatic, no gene assigned.
- proton [cytosol] + Propionate [cytosol] <-> proton [periplasm] + Propionate [periplasm]. Propionate transport via proton symport reversible, periplasmatic, no gene assigned.
- Propionate [extracellular space] <-> Propionate [periplasm]. propionate diffusion extracellular to periplasm, no gene assigned.
- Diphosphate [cytosol] -> Diphosphate [periplasm]. Diphosphate exporter, periplasmatic, no gene assigned.
- Diphosphate [extracellular space] <-> Diphosphate [periplasm]. Diphosphate diffusion extracellular to periplasm, no gene assigned.
- Phenylpropanoate [extracellular space] <-> Phenylpropanoate [periplasm]. Phenylpropanoate diffusion extracellular to periplasm, no gene assigned.
- proton [periplasm] + Phenylpropanoate [periplasm] <-> proton [cytosol] + Phenylpropanoate [cytosol]. 3-phenylpropionate transport via proton symport, reversible, periplasmatic, no gene assigned.
- Probenecid Acyl Beta-D-Glucuronide [extracellular space] <-> Probenecid Acyl Beta-D-Glucuronide [periplasm]. Probenecid Acyl Beta-D-Glucuronide diffusion extracellular to periplasm, no gene assigned.
- proton [periplasm] + Probenecid Acyl Beta-D-Glucuronide [periplasm] -> proton [cytosol] + Probenecid Acyl Beta-D-Glucuronide [cytosol]. Glucuronate transport in via proton symport Probenecid Acyl Beta-D-Glucuronide, periplasmatic, no gene assigned.
- Probenecid [cytosol] -> Probenecid [periplasm]. beta-glucuronidase reaction product export Probenecid, periplasmatic, no gene assigned.
- Probenecid [extracellular space] <-> Probenecid [periplasm]. Probenecid diffusion extracellular to periplasm, no gene assigned.
- Prontosil Glucuronide [extracellular space] <-> Prontosil Glucuronide [periplasm]. Prontosil Glucuronide diffusion extracellular to periplasm, no gene assigned.
- proton [periplasm] + Prontosil Glucuronide [periplasm] -> proton [cytosol] + Prontosil Glucuronide [cytosol]. Glucuronate transport in via proton symport Prontosil Glucuronide, periplasmatic, no gene assigned.
- Prontosil [cytosol] -> Prontosil [periplasm]. beta-glucuronidase reaction product export Prontosil, periplasmatic, no gene assigned.
- Prontosil [extracellular space] <-> Prontosil [periplasm]. Prontosil diffusion extracellular to periplasm, no gene assigned.
- Propranolol Glucuronide [extracellular space] <-> Propranolol Glucuronide [periplasm]. Propranolol Glucuronide diffusion extracellular to periplasm, no gene assigned.
- proton [periplasm] + Propranolol Glucuronide [periplasm] -> proton [cytosol] + Propranolol Glucuronide [cytosol]. Glucuronate transport in via proton symport Propranolol Glucuronide, periplasmatic, no gene assigned.
- Propranolol [cytosol] -> Propranolol [periplasm]. beta-glucuronidase reaction product export Propranolol, periplasmatic, no gene assigned.
- Propranolol [extracellular space] <-> Propranolol [periplasm]. Propranolol diffusion extracellular to periplasm, no gene assigned.
- L-proline [extracellular space] <-> L-proline [periplasm]. L-proline diffusion extracellular to periplasm, no gene assigned.
- L-proline [periplasm] <-> L-proline [cytosol]. Transport of Proline via Pat4, periplasmatic, no gene assigned.
- ATP [cytosol] + Water [cytosol] + L-proline [periplasm] -> ADP [cytosol] + proton [cytosol] + hydrogenphosphate [cytosol] + L-proline [cytosol]. L-proline transport via ABC system, periplasmatic, no gene assigned.
- proton [periplasm] + L-proline [periplasm] -> proton [cytosol] + L-proline [cytosol]. L proline transport in via proton symport, periplasmatic, no gene assigned.
- Sodium [periplasm] + L-proline [periplasm] -> Sodium [cytosol] + L-proline [cytosol]. Na+/Proline-L Symporter, periplasmatic, no gene assigned.
- Paroxetine Mii Glucuronide [extracellular space] <-> Paroxetine Mii Glucuronide [periplasm]. Paroxetine Mii Glucuronide diffusion extracellular to periplasm, no gene assigned.
- proton [periplasm] + Paroxetine Mii Glucuronide [periplasm] -> proton [cytosol] + Paroxetine Mii Glucuronide [cytosol]. Glucuronate transport in via proton symport Paroxetine Mii Glucuronide, periplasmatic, no gene assigned.
- Paroxetine Mii [cytosol] -> Paroxetine Mii [periplasm]. beta-glucuronidase reaction product export Paroxetine Mii, periplasmatic, no gene assigned.
- Paroxetine Mii [extracellular space] <-> Paroxetine Mii [periplasm]. Paroxetine Mii diffusion extracellular to periplasm, no gene assigned.
- Paroxetine Mi Glucuronide [extracellular space] <-> Paroxetine Mi Glucuronide [periplasm]. Paroxetine Mi Glucuronide diffusion extracellular to periplasm, no gene assigned.
- proton [periplasm] + Paroxetine Mi Glucuronide [periplasm] -> proton [cytosol] + Paroxetine Mi Glucuronide [cytosol]. Glucuronate transport in via proton symport Paroxetine Mi Glucuronide, periplasmatic, no gene assigned.
- Paroxetine Mi [cytosol] -> Paroxetine Mi [periplasm]. beta-glucuronidase reaction product export Paroxetine Mi, periplasmatic, no gene assigned.
- Paroxetine Mi [extracellular space] <-> Paroxetine Mi [periplasm]. Paroxetine Mi diffusion extracellular to periplasm, no gene assigned.
- pitavastatin-glucuronide [extracellular space] <-> pitavastatin-glucuronide [periplasm]. pitavastatin-glucuronide diffusion extracellular to periplasm, no gene assigned.
- proton [periplasm] + pitavastatin-glucuronide [periplasm] -> proton [cytosol] + pitavastatin-glucuronide [cytosol]. Glucuronate transport in via proton symport pitavastatin-glucuronide, periplasmatic, no gene assigned.
- pitavastatin [cytosol] -> pitavastatin [periplasm]. beta-glucuronidase reaction product export pitavastatin, periplasmatic, no gene assigned.
- pitavastatin [extracellular space] <-> pitavastatin [periplasm]. pitavastatin diffusion extracellular to periplasm, no gene assigned.
- pravastatin glucuronide [extracellular space] <-> pravastatin glucuronide [periplasm]. pravastatin glucuronide diffusion extracellular to periplasm, no gene assigned.
- proton [periplasm] + pravastatin glucuronide [periplasm] -> proton [cytosol] + pravastatin glucuronide [cytosol]. Glucuronate transport in via proton symport pravastatin glucuronide, periplasmatic, no gene assigned.
- pravastatin [cytosol] -> pravastatin [periplasm]. beta-glucuronidase reaction product export pravastatin, periplasmatic, no gene assigned.
- pravastatin [extracellular space] <-> pravastatin [periplasm]. pravastatin diffusion extracellular to periplasm, no gene assigned.
- Pyridoxamine [extracellular space] <-> Pyridoxamine [periplasm]. Pyridoxamine diffusion extracellular to periplasm, no gene assigned.
- ATP [cytosol] + Water [cytosol] + Pyridoxamine [periplasm] -> ADP [cytosol] + proton [cytosol] + hydrogenphosphate [cytosol] + Pyridoxamine [cytosol]. Pyridoxamine transport via ECF transporter, periplasmatic, no gene assigned.
- Pyridoxine [extracellular space] <-> Pyridoxine [periplasm]. Pyridoxine diffusion extracellular to periplasm, no gene assigned.
- ATP [cytosol] + Water [cytosol] + Pyridoxine [periplasm] -> ADP [cytosol] + proton [cytosol] + hydrogenphosphate [cytosol] + Pyridoxine [cytosol]. Pyridoxine transport via ECF transporter, periplasmatic, no gene assigned.
- Pyridoxal [extracellular space] <-> Pyridoxal [periplasm]. Pyridoxal diffusion extracellular to periplasm, no gene assigned.
- ATP [cytosol] + Water [cytosol] + Pyridoxal [periplasm] -> ADP [cytosol] + proton [cytosol] + hydrogenphosphate [cytosol] + Pyridoxal [cytosol]. Pyridoxal transport via ECF transporter, periplasmatic, no gene assigned.
- Lactam N-Glucuronide Of R406 [extracellular space] <-> Lactam N-Glucuronide Of R406 [periplasm]. Lactam N-Glucuronide Of R406 diffusion extracellular to periplasm, no gene assigned.
- proton [periplasm] + Lactam N-Glucuronide Of R406 [periplasm] -> proton [cytosol] + Lactam N-Glucuronide Of R406 [cytosol]. Glucuronate transport in via proton symport Lactam N-Glucuronide Of R406, periplasmatic, no gene assigned.
- R406 [cytosol] -> R406 [periplasm]. beta-glucuronidase reaction product export R406, periplasmatic, no gene assigned.
- R406 [extracellular space] <-> R406 [periplasm]. R406 diffusion extracellular to periplasm, no gene assigned.
- Glucuronide R529 [extracellular space] <-> Glucuronide R529 [periplasm]. Glucuronide R529 diffusion extracellular to periplasm, no gene assigned.
- proton [periplasm] + Glucuronide R529 [periplasm] -> proton [cytosol] + Glucuronide R529 [cytosol]. Glucuronate transport in via proton symport Glucuronide R529, periplasmatic, no gene assigned.
- R529 [cytosol] -> R529 [periplasm]. beta-glucuronidase reaction product export R529, periplasmatic, no gene assigned.
- R529 [extracellular space] <-> R529 [periplasm]. R529 diffusion extracellular to periplasm, no gene assigned.
- R788 (Fostamatinib) [extracellular space] <-> R788 (Fostamatinib) [periplasm]. R788 (Fostamatinib) diffusion extracellular to periplasm, no gene assigned.
- regorafenib-N-ß-glucuronide [extracellular space] <-> regorafenib-N-ß-glucuronide [periplasm]. regorafenib-N-?î?Ö-glucuronide diffusion extracellular to periplasm, no gene assigned.
- proton [periplasm] + regorafenib-N-ß-glucuronide [periplasm] -> proton [cytosol] + regorafenib-N-ß-glucuronide [cytosol]. Glucuronate transport in via proton symport regorafenib-glucuronide, periplasmatic, no gene assigned.
- Regorafenib [cytosol] -> Regorafenib [periplasm]. beta-glucuronidase reaction product export regorafenib, periplasmatic, no gene assigned.
- Regorafenib [extracellular space] <-> Regorafenib [periplasm]. Regorafenib diffusion extracellular to periplasm, no gene assigned.
- Repaglinide Acyl-Beta-D-Glucuronide [extracellular space] <-> Repaglinide Acyl-Beta-D-Glucuronide [periplasm]. Repaglinide Acyl-Beta-D-Glucuronide diffusion extracellular to periplasm, no gene assigned.
- proton [periplasm] + Repaglinide Acyl-Beta-D-Glucuronide [periplasm] -> proton [cytosol] + Repaglinide Acyl-Beta-D-Glucuronide [cytosol]. Glucuronate transport in via proton symport Repaglinide Acyl-Beta-D-Glucuronide, periplasmatic, no gene assigned.
- Repaglinide [cytosol] -> Repaglinide [periplasm]. beta-glucuronidase reaction product export Repaglinide, periplasmatic, no gene assigned.
- Repaglinide [extracellular space] <-> Repaglinide [periplasm]. Repaglinide diffusion extracellular to periplasm, no gene assigned.
- Riboflavin [extracellular space] <-> Riboflavin [periplasm]. Riboflavin diffusion extracellular to periplasm, no gene assigned.
- proton [periplasm] + Riboflavin [periplasm] <-> proton [cytosol] + Riboflavin [cytosol]. riboflavin transport in via proton symport reversible, periplasmatic, no gene assigned.
- D-ribose [extracellular space] <-> D-ribose [periplasm]. D-ribose diffusion extracellular to periplasm, no gene assigned.
- ATP [cytosol] + Water [cytosol] + D-ribose [periplasm] -> ADP [cytosol] + proton [cytosol] + hydrogenphosphate [cytosol] + D-ribose [cytosol]. D-ribose transport via ABC system, periplasmatic (EC 3.6.3.17), no gene assigned.
- ATP [cytosol] + Water [cytosol] + D-ribose [cytosol] -> ADP [cytosol] + proton [cytosol] + hydrogenphosphate [cytosol] + D-ribose [periplasm]. D-ribose transport out via ABC system, periplasmatic, no gene assigned.
- L-Rhamnose [extracellular space] <-> L-Rhamnose [periplasm]. L-Rhamnose diffusion extracellular to periplasm, no gene assigned.
- proton [periplasm] + L-Rhamnose [periplasm] <-> proton [cytosol] + L-Rhamnose [cytosol]. L-rhamnose transport via proton symport, periplasmatic, no gene assigned.
- SKF 104557 Carbamyl Glucuronide [extracellular space] <-> SKF 104557 Carbamyl Glucuronide [periplasm]. SKF 104557 Carbamyl Glucuronide diffusion extracellular to periplasm, no gene assigned.
- proton [periplasm] + SKF 104557 Carbamyl Glucuronide [periplasm] -> proton [cytosol] + SKF 104557 Carbamyl Glucuronide [cytosol]. Glucuronate transport in via proton symport SKF 104557 Carbamyl Glucuronide, periplasmatic, no gene assigned.
- SKF 104557 (N-Despropyl Ropinirole) [cytosol] -> SKF 104557 (N-Despropyl Ropinirole) [periplasm]. beta-glucuronidase reaction product export SKF 104557  (N-Despropyl Ropinirole), periplasmatic, no gene assigned.
- SKF 104557 (N-Despropyl Ropinirole) [extracellular space] <-> SKF 104557 (N-Despropyl Ropinirole) [periplasm]. SKF 104557  (N-Despropyl Ropinirole) diffusion extracellular to periplasm, no gene assigned.
- SKF 96990 Glucuronide [extracellular space] <-> SKF 96990 Glucuronide [periplasm]. SKF 96990 Glucuronide diffusion extracellular to periplasm, no gene assigned.
- proton [periplasm] + SKF 96990 Glucuronide [periplasm] -> proton [cytosol] + SKF 96990 Glucuronide [cytosol]. Glucuronate transport in via proton symport SKF 96990 Glucuronide, periplasmatic, no gene assigned.
- SKF 96990 [cytosol] -> SKF 96990 [periplasm]. beta-glucuronidase reaction product export SKF 96990, periplasmatic, no gene assigned.
- SKF 96990 [extracellular space] <-> SKF 96990 [periplasm]. SKF 96990 diffusion extracellular to periplasm, no gene assigned.
- SKF 89124 Glucuronide [extracellular space] <-> SKF 89124 Glucuronide [periplasm]. SKF 89124 Glucuronide diffusion extracellular to periplasm, no gene assigned.
- proton [periplasm] + SKF 89124 Glucuronide [periplasm] -> proton [cytosol] + SKF 89124 Glucuronide [cytosol]. Glucuronate transport in via proton symport SKF 89124 Glucuronide, periplasmatic, no gene assigned.
- Hydroxy Ropinirole [cytosol] -> Hydroxy Ropinirole [periplasm]. beta-glucuronidase reaction product export Hydroxy Ropinirole, periplasmatic, no gene assigned.
- Hydroxy Ropinirole [extracellular space] <-> Hydroxy Ropinirole [periplasm]. Hydroxy Ropinirole diffusion extracellular to periplasm, no gene assigned.
- rosuvastatin-glucuronide [extracellular space] <-> rosuvastatin-glucuronide [periplasm]. rosuvastatin-glucuronide diffusion extracellular to periplasm, no gene assigned.
- proton [periplasm] + rosuvastatin-glucuronide [periplasm] -> proton [cytosol] + rosuvastatin-glucuronide [cytosol]. Glucuronate transport in via proton symport rosuvastatin-glucuronide, periplasmatic, no gene assigned.
- rosuvastatin [cytosol] -> rosuvastatin [periplasm]. beta-glucuronidase reaction product export rosuvastatin, periplasmatic, no gene assigned.
- rosuvastatin [extracellular space] <-> rosuvastatin [periplasm]. rosuvastatin diffusion extracellular to periplasm, no gene assigned.
- R-6-Hydroxywarfarin Glucuronate [extracellular space] <-> R-6-Hydroxywarfarin Glucuronate [periplasm]. R-6-Hydroxywarfarin Glucuronate diffusion extracellular to periplasm, no gene assigned.
- R-6-Hydroxywarfarin Glucuronate [periplasm] + proton [periplasm] -> R-6-Hydroxywarfarin Glucuronate [cytosol] + proton [cytosol]. Glucuronate transport in via proton symport R-6-Hydroxywarfarin Glucuronate, periplasmatic, no gene assigned.
- R-6-Hydroxywarfarin [cytosol] -> R-6-Hydroxywarfarin [periplasm]. beta-glucuronidase reaction product export R-6-Hydroxywarfarin, periplasmatic, no gene assigned.
- R-6-Hydroxywarfarin [extracellular space] <-> R-6-Hydroxywarfarin [periplasm]. R-6-Hydroxywarfarin diffusion extracellular to periplasm, no gene assigned.
- R-7-Hydroxy Warfarin Glucuronate [extracellular space] <-> R-7-Hydroxy Warfarin Glucuronate [periplasm]. R-7-Hydroxy Warfarin Glucuronate diffusion extracellular to periplasm, no gene assigned.
- R-7-Hydroxy Warfarin Glucuronate [periplasm] + proton [periplasm] -> R-7-Hydroxy Warfarin Glucuronate [cytosol] + proton [cytosol]. Glucuronate transport in via proton symport R-7-Hydroxy Warfarin Glucuronate, periplasmatic, no gene assigned.
- R-7-Hydroxywarfarin [cytosol] -> R-7-Hydroxywarfarin [periplasm]. beta-glucuronidase reaction product export R-7-Hydroxywarfarin, periplasmatic, no gene assigned.
- R-7-Hydroxywarfarin [extracellular space] <-> R-7-Hydroxywarfarin [periplasm]. R-7-Hydroxywarfarin diffusion extracellular to periplasm, no gene assigned.
- R-8-Hydroxywarfarin Glucuronate [extracellular space] <-> R-8-Hydroxywarfarin Glucuronate [periplasm]. R-8-Hydroxywarfarin Glucuronate diffusion extracellular to periplasm, no gene assigned.
- R-8-Hydroxywarfarin Glucuronate [periplasm] + proton [periplasm] -> R-8-Hydroxywarfarin Glucuronate [cytosol] + proton [cytosol]. Glucuronate transport in via proton symport R-8-Hydroxywarfarin Glucuronate, periplasmatic, no gene assigned.
- R-8-Hydroxywarfarin [cytosol] -> R-8-Hydroxywarfarin [periplasm]. beta-glucuronidase reaction product export R-8-Hydroxywarfarin, periplasmatic, no gene assigned.
- R-8-Hydroxywarfarin [extracellular space] <-> R-8-Hydroxywarfarin [periplasm]. R-8-Hydroxywarfarin diffusion extracellular to periplasm, no gene assigned.
- Salicin [extracellular space] <-> Salicin [periplasm]. Salicin diffusion extracellular to periplasm, no gene assigned.
- Phosphoenolpyruvate [cytosol] + Salicin [periplasm] -> Pyruvate [cytosol] + Salicin 6-phosphate [cytosol]. salicin transport via PEP:Pyr PTS, periplasmatic, no gene assigned.
- D-glucitol [extracellular space] <-> D-glucitol [periplasm]. D-glucitol diffusion extracellular to periplasm, no gene assigned.
- Phosphoenolpyruvate [cytosol] + D-glucitol [periplasm] -> Pyruvate [cytosol] + D-Sorbitol 6-phosphate [cytosol]. D sorbitol transport via PEPPyr PTS, periplasmatic, no gene assigned.
- Sb-611855 (Intermediate Of M3) [cytosol] -> Sb-611855 (Intermediate Of M3) [periplasm]. beta-glucuronidase reaction product export Sb-611855 (Intermediate Of M3), periplasmatic, no gene assigned.
- Sb-611855 (Intermediate Of M3) [extracellular space] <-> Sb-611855 (Intermediate Of M3) [periplasm]. Sb-611855 (Intermediate Of M3) diffusion extracellular to periplasm, no gene assigned.
- Sb_Y (Intermediate Of M4) [cytosol] -> Sb_Y (Intermediate Of M4) [periplasm]. beta-glucuronidase reaction product export Sb_Y (Intermediate Of M4), periplasmatic, no gene assigned.
- Sb_Y (Intermediate Of M4) [extracellular space] <-> Sb_Y (Intermediate Of M4) [periplasm]. Sb_Y (Intermediate Of M4) diffusion extracellular to periplasm, no gene assigned.